Biosynthesis of nucleotide sugars - Fervidobacterium gondwanense
KEGG pathway fgw01250
Organism: Fervidobacterium gondwanense (Prokaryotes > Bacteria > Thermotogota > Fervidobacterium)
Derived from the reference map by orthology, which does not show that the pathway is active here.
Only part of this genome's gene assignments is listed here.
Class: Pathway map

## UDP-MurNAc biosynthesis, Fru-6P => UDP-MurNAc (module M00995, complete in this genome)
1) D-Fructose 6-phosphate => D-Glucosamine 6-phosphate. Reaction R00768.
2) D-Glucosamine 6-phosphate => alpha-D-Glucosamine 1-phosphate. alpha-D-Glucosamine 1-phosphate <=> D-Glucosamine 6-phosphate (R02060, EC 5.4.2.10). Catalysed by phosphoglucosamine mutase: glmM (QO060_02750).
3) alpha-D-Glucosamine 1-phosphate => N-Acetyl-alpha-D-glucosamine 1-phosphate. Acetyl-CoA + alpha-D-Glucosamine 1-phosphate <=> CoA + N-Acetyl-alpha-D-glucosamine 1-phosphate (R05332, EC 2.3.1.157). Catalysed by bifunctional UDP-N-acetylglucosamine pyrophosphorylase / glucosamine-1-phosphate N-acetyltransferase: glmU (QO060_01945).
4) N-Acetyl-alpha-D-glucosamine 1-phosphate => UDP-N-acetyl-alpha-D-glucosamine. UTP + N-Acetyl-alpha-D-glucosamine 1-phosphate <=> Diphosphate + UDP-N-acetyl-alpha-D-glucosamine (R00416, EC 2.7.7.23). Catalysed by bifunctional UDP-N-acetylglucosamine pyrophosphorylase / glucosamine-1-phosphate N-acetyltransferase: glmU.
5) UDP-N-acetyl-alpha-D-glucosamine => UDP-N-acetyl-3-(1-carboxyvinyl)-D-glucosamine. Phosphoenolpyruvate + UDP-N-acetyl-alpha-D-glucosamine <=> UDP-N-acetyl-3-(1-carboxyvinyl)-D-glucosamine + Orthophosphate (R00660, EC 2.5.1.7). Catalysed by UDP-N-acetylglucosamine 1-carboxyvinyltransferase: murA (QO060_09920).
6) UDP-N-acetyl-3-(1-carboxyvinyl)-D-glucosamine => UDP-N-acetylmuramate. UDP-N-acetylmuramate + NAD+ <=> UDP-N-acetyl-3-(1-carboxyvinyl)-D-glucosamine + NADH + H+ (R03191, EC 1.3.1.98). Catalysed by UDP-N-acetylmuramate dehydrogenase: murB (QO060_09070). Alternatively: UDP-N-acetylmuramate + NADP+ <=> UDP-N-acetyl-3-(1-carboxyvinyl)-D-glucosamine + NADPH + H+ (R03192, EC 1.3.1.98). Catalysed by UDP-N-acetylmuramate dehydrogenase: murB.

## Further reactions
- D-Glucose 1-phosphate => dTDP-glucose. dTTP + D-Glucose 1-phosphate <=> Diphosphate + dTDP-glucose (R02328, EC 2.7.7.24). Catalysed by glucose-1-phosphate thymidylyltransferase: QO060_06235.
- UDP-2-acetamido-2,6-dideoxy-beta-L-talose <=> UDP-N-acetyl-beta-L-fucosamine (R10676, EC 5.1.3.28). Catalysed by UDP-N-acetyl-L-fucosamine synthase: wecB (QO060_09750).
- alpha-D-Glucose => alpha-D-Glucose 6-phosphate. ATP + alpha-D-Glucose <=> ADP + alpha-D-Glucose 6-phosphate (R01786, EC 2.7.1.2). Catalysed by glucokinase: QO060_08505.
- alpha-D-Galactose 1-phosphate => UDP-alpha-D-galactose. UDP-glucose + alpha-D-Galactose 1-phosphate <=> D-Glucose 1-phosphate + UDP-alpha-D-galactose (R00955, EC 2.7.7.12). Catalysed by UDPglucose--hexose-1-phosphate uridylyltransferase: galT (QO060_03265), galT (QO060_07985).
- UDP-N-acetyl-alpha-D-glucosamine <=> UDP-N-acetyl-D-mannosamine (R00420, EC 5.1.3.14). Catalysed by UDP-N-acetylglucosamine 2-epimerase (non-hydrolysing): wecB (QO060_09620).
- alpha-D-Glucose 6-phosphate <=> D-Fructose 6-phosphate (R13199, EC 5.3.1.9). Catalysed by glucose-6-phosphate isomerase: QO060_06200.

## Modules complete in this genome
- UDP-Gal biosynthesis, Gal => UDP-Gal (M00554)
- UDP-GlcNAc biosynthesis, prokaryotes, Fru-6P => UDP-GlcNAc (M00909)
- UDP-MurNAc biosynthesis, Fru-6P => UDP-MurNAc (M00995)
